Pathway: Metabolic pathways - Fervidibacillus albus (part 3 of 4)
KEGG pathway faf01100
Organism: Fervidibacillus albus (Prokaryotes > Bacteria > Bacilli > Fervidibacillus)
Derived from the reference map by orthology, which does not show that the pathway is active here.
Only part of this genome's gene assignments is listed here.

Dissimilatory nitrate reduction, nitrate => ammonia (module M00530, partly present)
1) Nitrate <=> Nitrite. Nitrite + Acceptor + H2O <=> Nitrate + Reduced acceptor (R00798, EC 1.7.99.-). Catalysed by nitrate reductase / nitrite oxidoreductase, alpha subunit: OE104_12275; nitrate reductase / nitrite oxidoreductase, beta subunit: narH (OE104_12280); nitrate reductase gamma subunit: narI (OE104_12290). Alternatively: Nitrate + Hydroquinone <=> Nitrite + Quinone + H2O (R09497, EC 1.7.5.1). Catalysed by nitrate reductase / nitrite oxidoreductase, alpha subunit: OE104_12275; nitrate reductase / nitrite oxidoreductase, beta subunit: narH; nitrate reductase gamma subunit: narI.
2) Nitrite <=> Ammonia. Reaction R00787 or R05712.

Further reactions
- 3-Hydroxypropionyl-CoA <=> Propenoyl-CoA. 3-Hydroxypropionyl-CoA <=> Propenoyl-CoA + H2O (R03045, EC 4.2.1.17). Catalysed by enoyl-CoA hydratase: OE104_01055.
- Acetaldehyde <=> Acetyl-CoA. Acetaldehyde + CoA + NAD+ <=> Acetyl-CoA + NADH + H+ (R00228, EC 1.2.1.10). Catalysed by acetaldehyde dehydrogenase / alcohol dehydrogenase: adhE (OE104_10615).
- 3-Oxo-OPC8-CoA <=> OPC6-CoA. OPC6-CoA + Acetyl-CoA <=> CoA + 3-Oxo-OPC8-CoA (R07891, EC 2.3.1.16). Catalysed by acetyl-CoA acyltransferase: OE104_00685.
- 3-Oxo-OPC6-CoA <=> OPC4-CoA. OPC4-CoA + Acetyl-CoA <=> CoA + 3-Oxo-OPC6-CoA (R07895, EC 2.3.1.16). Catalysed by acetyl-CoA acyltransferase: OE104_00685.
- 3-Oxo-OPC4-CoA <=> (+)-7-Isojasmonic acid CoA. (+)-7-Isojasmonic acid CoA + Acetyl-CoA <=> CoA + 3-Oxo-OPC4-CoA (R07899, EC 2.3.1.16). Catalysed by acetyl-CoA acyltransferase: OE104_00685.
- Pyruvate <=> Oxaloacetate. ATP + Pyruvate + HCO3- <=> ADP + Orthophosphate + Oxaloacetate (R00344, EC 6.4.1.1). Catalysed by pyruvate carboxylase: pyc (OE104_07260).
- (2S)-Ethylmalonyl-CoA <=> (2R)-Ethylmalonyl-CoA (R09979, EC 5.1.99.1). Catalysed by methylmalonyl-CoA/ethylmalonyl-CoA epimerase: mce.
- 2-Oxoglutarate <=> L-Glutamate. L-Glutamate + NADP+ + H2O <=> 2-Oxoglutarate + Ammonia + NADPH + H+ (R00248, EC 1.4.1.13). Catalysed by glutamate synthase (NADPH) large chain: gltB (OE104_08885).
- D-Erythrose 4-phosphate + Glycerone phosphate <=> Sedoheptulose 1,7-bisphosphate. Sedoheptulose 1,7-bisphosphate <=> Glycerone phosphate + D-Erythrose 4-phosphate (R01829, EC 4.1.2.13). Catalysed by fructose-bisphosphate aldolase, class II: OE104_14150.
- 5'-Methylthioadenosine <=> 5-Methylthio-D-ribose. 5'-Methylthioadenosine + H2O <=> Adenine + 5-Methylthio-D-ribose (R01401, EC 3.2.2.9). Catalysed by adenosylhomocysteine nucleosidase: mtnN, OE104_12070.
- 5'-Methylthioadenosine <=> S-Methyl-5-thio-D-ribose 1-phosphate. 5'-Methylthioadenosine + Orthophosphate <=> Adenine + S-Methyl-5-thio-D-ribose 1-phosphate (R01402, EC 2.4.2.28). Catalysed by purine-nucleoside/S-methyl-5'-thioadenosine phosphorylase / adenosine deaminase: pgeF (OE104_04815).
- 1-(5'-Phosphoribosyl)-5-amino-4-(N-succinocarboxamide)-imidazole <=> 1-(5'-Phosphoribosyl)-5-amino-4-imidazolecarboxamide. 1-(5'-Phosphoribosyl)-5-amino-4-(N-succinocarboxamide)-imidazole <=> Fumarate + 1-(5'-Phosphoribosyl)-5-amino-4-imidazolecarboxamide (R04559, EC 4.3.2.2). Catalysed by adenylosuccinate lyase: purB.
- CTP + D-Ribitol 5-phosphate <=> CDP-ribitol. CTP + D-Ribitol 5-phosphate <=> Diphosphate + CDP-ribitol (R02921, EC 2.7.7.40). Catalysed by D-ribitol-5-phosphate cytidylyltransferase: OE104_14475.
- 5-Oxopentanoate <=> Glutarate. 5-Oxopentanoate + NAD+ + H2O <=> Glutarate + NADH + H+ (R02401, EC 1.2.1.20). Catalysed by succinate-semialdehyde dehydrogenase / glutarate-semialdehyde dehydrogenase: OE104_11405.
- Hydroxypyruvate <=> D-Glycerate. D-Glycerate + NAD+ <=> Hydroxypyruvate + NADH + H+ (R01388, EC 1.1.1.26). Catalysed by glyoxylate reductase: OE104_00830.
- D-Glycerate <=> 2-Phospho-D-glycerate. D-Glycerate + ATP <=> 2-Phospho-D-glycerate + ADP (R08572, EC 2.7.1.165). Catalysed by glycerate 2-kinase: OE104_09745.
- Guanosine <=> alpha-D-Ribose 1-phosphate. Guanosine + Orthophosphate <=> Guanine + alpha-D-Ribose 1-phosphate (R02147, EC 2.4.2.1). Catalysed by purine-nucleoside phosphorylase: deoD (OE104_07075); purine-nucleoside/S-methyl-5'-thioadenosine phosphorylase / adenosine deaminase: pgeF.
- Riboflavin <=> FMN. ATP + Riboflavin <=> ADP + FMN (R00549, EC 2.7.1.26). Catalysed by riboflavin kinase / FMN adenylyltransferase: ribF (OE104_05425).
- FMN <=> FAD. ATP + FMN <=> Diphosphate + FAD (R00161, EC 2.7.7.2). Catalysed by riboflavin kinase / FMN adenylyltransferase: ribF.
- Adenylyl-[sulfur-carrier protein] <=> Thiocarboxy-[sulfur-carrier protein]. [Enzyme]-S-sulfanylcysteine + Adenylyl-[sulfur-carrier protein] + Reduced acceptor <=> AMP + Thiocarboxy-[sulfur-carrier protein] + [Enzyme]-cysteine + Acceptor (R07461, EC 2.8.1.4). Catalysed by tRNA uracil 4-sulfurtransferase: thiI (OE104_02000).
- 2-Methoxy-6-all-trans-polyprenyl-1,4-benzoquinol <=> 5-Methoxy-2-methyl-3-(all-trans-polyprenyl)benzene-1,4-diol. S-Adenosyl-L-methionine + 2-Methoxy-6-all-trans-polyprenyl-1,4-benzoquinol <=> S-Adenosyl-L-homocysteine + 5-Methoxy-2-methyl-3-(all-trans-polyprenyl)benzene-1,4-diol (R09737, EC 2.1.1.201). Catalysed by demethylmenaquinone methyltransferase / 2-methoxy-6-polyprenyl-1,4-benzoquinol methylase: OE104_04350.
- N-Succinyl-LL-2,6-diaminoheptanedioate <=> LL-2,6-Diaminoheptanedioate. N-Succinyl-LL-2,6-diaminoheptanedioate + H2O <=> Succinate + LL-2,6-Diaminoheptanedioate (R02734, EC 3.5.1.18). Catalysed by succinyl-diaminopimelate desuccinylase: pepV (OE104_01660).
- L-Cystathionine <=> L-Homocysteine. L-Cystathionine + H2O <=> L-Homocysteine + Ammonia + Pyruvate (R01286, EC 4.4.1.13). Catalysed by cysteine-S-conjugate beta-lyase: OE104_01215.
- Phenylacetyl-CoA <=> 2-(1,2-Epoxy-1,2-dihydrophenyl)acetyl-CoA. Phenylacetyl-CoA + Oxygen + NADPH + H+ <=> 2-(1,2-Epoxy-1,2-dihydrophenyl)acetyl-CoA + H2O + NADP+ (R09838, EC 1.14.13.149). Catalysed by ring-1,2-phenylacetyl-CoA epoxidase subunit PaaA: paaG (OE104_01030); ring-1,2-phenylacetyl-CoA epoxidase subunit PaaB: paaB (OE104_01035); ring-1,2-phenylacetyl-CoA epoxidase subunit PaaC: paaC (OE104_01040); ring-1,2-phenylacetyl-CoA epoxidase subunit PaaD: paaJ (OE104_01045).
- 5-Carboxy-2-pentenoyl-CoA <=> (3S)-3-Hydroxyadipyl-CoA. 5-Carboxy-2-pentenoyl-CoA + H2O <=> (3S)-3-Hydroxyadipyl-CoA (R06942, EC 4.2.1.17). Catalysed by enoyl-CoA hydratase: OE104_01055.
- (3S)-3-Hydroxyadipyl-CoA <=> 3-Oxoadipyl-CoA. (3S)-3-Hydroxyadipyl-CoA + NAD+ <=> 3-Oxoadipyl-CoA + NADH + H+ (R06941, EC 1.1.1.157). Catalysed by 3-hydroxybutyryl-CoA dehydrogenase: OE104_01065, OE104_14100.
- 3-Oxoadipyl-CoA <=> Succinyl-CoA. Succinyl-CoA + Acetyl-CoA <=> CoA + 3-Oxoadipyl-CoA (R00829, EC 2.3.1.16). Catalysed by acetyl-CoA acyltransferase: OE104_00685.
- Deamino-NAD+ <=> NAD+. ATP + Deamino-NAD+ + Ammonia <=> AMP + Diphosphate + NAD+ (R00189, EC 6.3.1.5). Catalysed by NAD+ synthase: nadE (OE104_02645).
- [Dihydrolipoyllysine-residue (2-methylpropanoyl)transferase] S-(3-methylbutanoyl)dihydrolipoyllysine <=> 3-Methylbutanoyl-CoA + Enzyme N6-(dihydrolipoyl)lysine. 3-Methylbutanoyl-CoA + Enzyme N6-(dihydrolipoyl)lysine <=> CoA + [Dihydrolipoyllysine-residue (2-methylpropanoyl)transferase] S-(3-methylbutanoyl)dihydrolipoyllysine (R04097, EC 2.3.1.168). Catalysed by 2-oxoisovalerate dehydrogenase E2 component (dihydrolipoyl transacylase): OE104_03870.
- (S)-3-Hydroxy-3-methylglutaryl-CoA <=> Acetoacetate. (S)-3-Hydroxy-3-methylglutaryl-CoA <=> Acetyl-CoA + Acetoacetate (R01360, EC 4.1.3.4). Catalysed by hydroxymethylglutaryl-CoA lyase: OE104_03995.
- D-Fructose 6-phosphate <=> D-Mannose 6-phosphate. D-Mannose 6-phosphate <=> D-Fructose 6-phosphate (R00772, EC 5.3.1.8). Catalysed by mannose-6-phosphate isomerase: manA (OE104_12045).
- Oxaloacetate <=> L-Aspartate. L-Aspartate + 2-Oxoglutarate <=> Oxaloacetate + L-Glutamate (R00355, EC 2.6.1.1). Catalysed by aspartate aminotransferase: OE104_04495.
- Acetate <=> Acetyl-CoA. ATP + Acetate + CoA <=> AMP + Diphosphate + Acetyl-CoA (R00235, EC 6.2.1.1). Catalysed by acetyl-CoA synthetase: acsA (OE104_01830), OE104_07555.
- 2-Dehydro-3-deoxy-6-phospho-D-gluconate <=> D-Glyceraldehyde 3-phosphate + Pyruvate (R05605, EC 4.1.2.14). Catalysed by 2-dehydro-3-deoxyphosphogluconate aldolase / (4S)-4-hydroxy-2-oxoglutarate aldolase: OE104_10040, OE104_11065.
- Adenosine <=> Inosine. Adenosine + H2O <=> Inosine + Ammonia (R01560, EC 3.5.4.4). Catalysed by purine-nucleoside/S-methyl-5'-thioadenosine phosphorylase / adenosine deaminase: pgeF.
- Inosine <=> Hypoxanthine. Inosine + Orthophosphate <=> Hypoxanthine + alpha-D-Ribose 1-phosphate (R01863, EC 2.4.2.1). Catalysed by purine-nucleoside phosphorylase: deoD; purine-nucleoside/S-methyl-5'-thioadenosine phosphorylase / adenosine deaminase: pgeF.
- Thiamin monophosphate <=> Thiamine. Thiamin monophosphate + H2O <=> Thiamine + Orthophosphate (R02135, EC 3.1.3.100). Catalysed by ribosome biogenesis GTPase / thiamine phosphate phosphatase: rsgA (OE104_04925).
- Thiamine <=> Thiamin diphosphate. ATP + Thiamine <=> AMP + Thiamin diphosphate (R00619, EC 2.7.6.2). Catalysed by thiamine pyrophosphokinase: OE104_04935.
- 2-trans,6-trans-Farnesal <=> Farnesoic acid. 2-trans,6-trans-Farnesal + NAD+ + H2O <=> Farnesoic acid + NADH + H+ (R08146, EC 1.2.1.3). Catalysed by aldehyde dehydrogenase (NAD+): OE104_09250.
- dTMP <=> dTDP. ATP + dTMP <=> ADP + dTDP (R02094, EC 2.7.4.9). Catalysed by dTMP kinase: tmk (OE104_13370).
- dTDP <=> dTTP. ATP + dTDP <=> ADP + dTTP (R02093, EC 2.7.4.6). Catalysed by nucleoside-diphosphate kinase: ndk.
- Ammonia <=> L-Glutamine. ATP + L-Glutamate + Ammonia <=> ADP + Orthophosphate + L-Glutamine (R00253, EC 6.3.1.2). Catalysed by glutamine synthetase: glnA (OE104_05710).
- Phosphoenolpyruvate <=> (2R)-O-Phospho-3-sulfolactate. (2R)-O-Phospho-3-sulfolactate <=> Sulfite + Phosphoenolpyruvate (R07476, EC 4.4.1.19). Catalysed by phosphosulfolactate synthase: OE104_06335.
- (2R)-3-Sulfolactate <=> 3-Sulfopyruvate. (2R)-3-Sulfolactate + NAD+ <=> 3-Sulfopyruvate + NADH + H+ (R07136, EC 1.1.1.37). Catalysed by malate dehydrogenase: mdh.
- L-Arginine <=> L-Ornithine + Urea. L-Arginine + H2O <=> L-Ornithine + Urea (R00551, EC 3.5.3.1). Catalysed by arginase: rocF (OE104_12580).
- L-Tyrosine <=> 3-(4-Hydroxyphenyl)pyruvate. L-Tyrosine + 2-Oxoglutarate <=> 3-(4-Hydroxyphenyl)pyruvate + L-Glutamate (R00734, EC 2.6.1.1, 2.6.1.9). Catalysed by aspartate aminotransferase: OE104_04495; histidinol-phosphate aminotransferase: hisC.
- Propanoyl-CoA <=> Propenoyl-CoA. Electron-transferring flavoprotein + Propanoyl-CoA <=> Reduced electron-transferring flavoprotein + Propenoyl-CoA (R04432, EC 1.3.8.1). Catalysed by butyryl-CoA dehydrogenase: OE104_14110.
- 2-Hydroxy-5-carboxymethylmuconate semialdehyde <=> 5-Carboxymethyl-2-hydroxymuconate. 2-Hydroxy-5-carboxymethylmuconate semialdehyde + NAD+ + H2O <=> 5-Carboxymethyl-2-hydroxymuconate + NADH + H+ (R04418, EC 1.2.1.60). Catalysed by 5-carboxymethyl-2-hydroxymuconic-semialdehyde dehydrogenase: hpaE (OE104_06430).
- Ascorbate <=> L-Ascorbate 6-phosphate. Protein N(pi)-phospho-L-histidine + Ascorbate <=> Protein histidine + L-Ascorbate 6-phosphate (R07671, EC 2.7.1.194). Catalysed by ascorbate PTS system EIIB component: OE104_14690; ascorbate PTS system EIIC component: OE104_14685.
- L-Serine <=> Pyruvate. L-Serine <=> Pyruvate + Ammonia (R00220, EC 4.3.1.17). Catalysed by L-serine dehydratase: sdaAB (OE104_04960), sdaAA (OE104_04965).
- dTDP-glucose <=> dTDP-4-oxo-6-deoxy-D-glucose. dTDP-glucose <=> dTDP-4-oxo-6-deoxy-D-glucose + H2O (R06513, EC 4.2.1.46). Catalysed by dTDP-glucose 4,6-dehydratase: rfbB (OE104_14590).
- N4-Acetylaminobutanal <=> 4-Acetamidobutanoate. N4-Acetylaminobutanal + NAD+ + H2O <=> 4-Acetamidobutanoate + NADH + H+ (R05050, EC 1.2.1.3). Catalysed by aldehyde dehydrogenase (NAD+): OE104_09250.
- Sulfate <=> Adenylyl sulfate. ATP + Sulfate <=> Diphosphate + Adenylyl sulfate (R00529, EC 2.7.7.4). Catalysed by sulfate adenylyltransferase: sat (OE104_06350), sat (OE104_14565).
- Adenylyl sulfate <=> 3'-Phosphoadenylyl sulfate. ATP + Adenylyl sulfate <=> ADP + 3'-Phosphoadenylyl sulfate (R00509, EC 2.7.1.25). Catalysed by adenylylsulfate kinase: cysC (OE104_06355), cysC (OE104_14575).
- 2,5-Dioxopentanoate <=> 2-Oxoglutarate. 2,5-Dioxopentanoate + NADP+ + H2O <=> 2-Oxoglutarate + NADPH + H+ (R00264, EC 1.2.1.3). Catalysed by aldehyde dehydrogenase (NAD+): OE104_09250.
- 3-Phospho-D-glycerate <=> 3-Phosphonooxypyruvate. 3-Phospho-D-glycerate + NAD+ <=> 3-Phosphonooxypyruvate + NADH + H+ (R01513, EC 1.1.1.95). Catalysed by D-3-phosphoglycerate dehydrogenase / 2-oxoglutarate reductase: OE104_10435.
- Chorismate <=> Prephenate (R01715, EC 5.4.99.5). Catalysed by 3-deoxy-7-phosphoheptulonate synthase / chorismate mutase: OE104_01795.
- Phenylpyruvate <=> L-Phenylalanine. L-Phenylalanine + 2-Oxoglutarate <=> Phenylpyruvate + L-Glutamate (R00694, EC 2.6.1.1, 2.6.1.9). Catalysed by aspartate aminotransferase: OE104_04495; histidinol-phosphate aminotransferase: hisC.
- Succinate semialdehyde <=> Succinate. Succinate semialdehyde + NAD+ + H2O <=> Succinate + NADH + H+ (R00713, EC 1.2.1.16). Catalysed by succinate-semialdehyde dehydrogenase / glutarate-semialdehyde dehydrogenase: OE104_11405.
- Succinate semialdehyde <=> Succinate. Succinate semialdehyde + NADP+ + H2O <=> Succinate + NADPH + H+ (R00714, EC 1.2.1.16, 1.2.1.79). Catalysed by succinate-semialdehyde dehydrogenase / glutarate-semialdehyde dehydrogenase: OE104_11405.
- Dihydrolipoylprotein <=> Enzyme N6-(dihydrolipoyl)lysine. Dihydrolipoylprotein + Lipoyl-carrier protein E2 <=> Glycine cleavage system H + Enzyme N6-(dihydrolipoyl)lysine (R12432, EC 2.3.1.204). Catalysed by lipoyl-[GcvH]:protein N-lipoyltransferase: OE104_14035.
- L-Glutamate 5-semialdehyde <=> L-Glutamate. L-Glutamate 5-semialdehyde + NADP+ + H2O <=> L-Glutamate + NADPH + H+ (R13148, EC 1.2.1.88). Catalysed by 1-pyrroline-5-carboxylate dehydrogenase: pruA (OE104_11470).
- Starch <=> D-Glucose 1-phosphate. Starch + Orthophosphate <=> Amylose + D-Glucose 1-phosphate (R02111, EC 2.4.1.1). Catalysed by glycogen phosphorylase: OE104_07710; pullulanase: pulA (OE104_07735).
- UDP-N-acetyl-alpha-D-glucosamine <=> UDP-N-acetyl-D-mannosamine (R00420, EC 5.1.3.14). Catalysed by UDP-N-acetylglucosamine 2-epimerase (non-hydrolysing): wecB (OE104_14240).
- UDP-alpha-D-galactose <=> UDP-alpha-D-galactofuranose (R00505, EC 5.4.99.9). Catalysed by UDP-galactopyranose mutase: glf (OE104_10745), glf (OE104_14540).
- Hexadecanoic acid <=> Palmitoyl-CoA. ATP + Hexadecanoic acid + CoA <=> AMP + Palmitoyl-CoA + Diphosphate (R01280, EC 6.2.1.3). Catalysed by long-chain-fatty-acid---CoA ligase: OE104_02360.
- Ubiquinone + NADH + H+ => Ubiquinol + NAD+. Ubiquinone + NADH + H+ + 4 H+ <=> Ubiquinol + NAD+ + 4 H+ (R11945, EC 7.1.1.2). Catalysed by NADH-quinone oxidoreductase subunit A: ndhC (OE104_14295).
- 2-Oxoadipate <=> Glutaryl-CoA. 2-Oxoadipate + CoA + NAD+ <=> Glutaryl-CoA + CO2 + NADH + H+ (R01933, EC 1.2.1.-). Catalysed by dihydrolipoyl dehydrogenase: lpdA; 2-oxoglutarate dehydrogenase E2 component (dihydrolipoamide succinyltransferase): odhB.
- Malonyl-[acyl-carrier protein] + Hexadecanoyl-[acp] <=> 3-Oxostearoyl-[acp]. Hexadecanoyl-[acp] + Malonyl-[acyl-carrier protein] <=> 3-Oxostearoyl-[acp] + Acyl-carrier protein + CO2 (R07762, EC 2.3.1.179). Catalysed by 3-oxoacyl-[acyl-carrier-protein] synthase II: fabF.
- (3R)-3-Hydroxyoctadecanoyl-[acyl-carrier protein] <=> (2E)-Octadecenoyl-[acp]. (3R)-3-Hydroxyoctadecanoyl-[acyl-carrier protein] <=> (2E)-Octadecenoyl-[acp] + H2O (R07764, EC 2.3.1.-, 4.2.1.-). Catalysed by 3-hydroxyacyl-[acyl-carrier-protein] dehydratase: fabZ.
- (2E)-Octadecenoyl-[acp] <=> Octadecanoyl-[acyl-carrier protein]. (2E)-Octadecenoyl-[acp] + NADH + H+ <=> Octadecanoyl-[acyl-carrier protein] + NAD+ (R07765, EC 1.3.1.9). Catalysed by enoyl-[acyl-carrier protein] reductase I: fabI.
- Octanoic acid <=> [Lipoyl-carrier protein E2]-N6-octanoyl-L-lysine. ATP + Octanoic acid + Lipoyl-carrier protein E2 <=> [Lipoyl-carrier protein E2]-N6-octanoyl-L-lysine + AMP + Diphosphate (R12429, EC 6.3.1.20). Catalysed by lipoate---protein ligase: OE104_07685.
- CoA <=> Acyl-carrier protein. CoA + Apo-[acyl-carrier protein] <=> Adenosine 3',5'-bisphosphate + Acyl-carrier protein (R01625, EC 2.7.8.7, 2.7.8.-). Catalysed by holo-[acyl-carrier protein] synthase: acpS (OE104_11820); 4'-phosphopantetheinyl transferase: OE104_00330.
- Acetoacetyl-CoA <=> (S)-3-Hydroxybutanoyl-CoA. (S)-3-Hydroxybutanoyl-CoA + NADP+ <=> Acetoacetyl-CoA + NADPH + H+ (R01976, EC 1.1.1.157). Catalysed by 3-hydroxybutyryl-CoA dehydrogenase: OE104_01065, OE104_14100.
- Propanoyl-CoA <=> Propanoyl phosphate. Propanoyl-CoA + Orthophosphate <=> Propanoyl phosphate + CoA (R00921, EC 2.3.1.8). Catalysed by phosphate acetyltransferase: pta.
- Propanoyl-CoA <=> 2-Methylacetoacetyl-CoA. Propanoyl-CoA + Acetyl-CoA <=> CoA + 2-Methylacetoacetyl-CoA (R00927, EC 2.3.1.16). Catalysed by acetyl-CoA acyltransferase: OE104_00685.
- Propanoyl-CoA <=> Enzyme N6-(S-propyldihydrolipoyl)lysine. Propanoyl-CoA + Enzyme N6-(dihydrolipoyl)lysine <=> CoA + Enzyme N6-(S-propyldihydrolipoyl)lysine (R10998, EC 2.3.1.168). Catalysed by 2-oxoisovalerate dehydrogenase E2 component (dihydrolipoyl transacylase): OE104_03870.
- L-Glutamate <=> L-Glutamine. L-Glutamine + H2O <=> L-Glutamate + Ammonia (R00256, EC 3.5.1.2). Catalysed by glutaminase: glsA (OE104_07275).
- L-Glutamate <=> D-Glutamate (R00260, EC 5.1.1.3). Catalysed by glutamate racemase: racE (OE104_02435).
- 2-Oxoglutarate <=> L-Glutamate. 2 L-Glutamate + NADP+ <=> L-Glutamine + 2-Oxoglutarate + NADPH + H+ (R00114, EC 1.4.1.13). Catalysed by glutamate synthase (NADPH) large chain: gltB.
- L-Glutamate <=> (S)-1-Pyrroline-5-carboxylate. (S)-1-Pyrroline-5-carboxylate + NAD+ + 2 H2O <=> L-Glutamate + NADH + H+ (R00707, EC 1.2.1.88). Catalysed by 1-pyrroline-5-carboxylate dehydrogenase: pruA.
- (4R)-4-Hydroxy-2-oxoglutarate <=> L-erythro-4-Hydroxyglutamate. L-erythro-4-Hydroxyglutamate + 2-Oxoglutarate <=> (4R)-4-Hydroxy-2-oxoglutarate + L-Glutamate (R05052, EC 2.6.1.1). Catalysed by aspartate aminotransferase: OE104_04495.
- L-erythro-4-Hydroxyglutamate <=> L-1-Pyrroline-3-hydroxy-5-carboxylate. L-1-Pyrroline-3-hydroxy-5-carboxylate + NAD+ + 2 H2O <=> L-erythro-4-Hydroxyglutamate + NADH + H+ (R04444, EC 1.2.1.88). Catalysed by 1-pyrroline-5-carboxylate dehydrogenase: pruA.
- L-erythro-4-Hydroxyglutamate <=> L-1-Pyrroline-3-hydroxy-5-carboxylate. L-1-Pyrroline-3-hydroxy-5-carboxylate + NADP+ + 2 H2O <=> L-erythro-4-Hydroxyglutamate + NADPH + H+ (R04445, EC 1.2.1.88). Catalysed by 1-pyrroline-5-carboxylate dehydrogenase: pruA.
- L-erythro-4-Hydroxyglutamate <=> L-4-Hydroxyglutamate semialdehyde. L-erythro-4-Hydroxyglutamate + NADH + H+ <=> L-4-Hydroxyglutamate semialdehyde + NAD+ + H2O (R05051, EC 1.2.1.88). Catalysed by 1-pyrroline-5-carboxylate dehydrogenase: pruA.
- (4R)-4-Hydroxy-2-oxoglutarate <=> L-erythro-4-Hydroxyglutamate. D-Aspartate + (4R)-4-Hydroxy-2-oxoglutarate <=> Oxaloacetate + L-erythro-4-Hydroxyglutamate (R05053, EC 2.6.1.21). Catalysed by D-alanine transaminase: dat (OE104_01665).
- Pyridoxine <=> Pyridoxine phosphate. ATP + Pyridoxine <=> ADP + Pyridoxine phosphate (R01909, EC 2.7.1.35). Catalysed by pyridoxine kinase: pdxK (OE104_13970).
- Glycine <=> L-2-Amino-3-oxobutanoic acid. Acetyl-CoA + Glycine <=> CoA + L-2-Amino-3-oxobutanoic acid (R00371, EC 2.3.1.29). Catalysed by glycine C-acetyltransferase: OE104_13920.
- Acetate <=> Acetyl adenylate. ATP + Acetate <=> Diphosphate + Acetyl adenylate (R00316, EC 6.2.1.1). Catalysed by acetyl-CoA synthetase: acsA, OE104_07555.
- Acetyl adenylate <=> Acetyl-CoA. Acetyl adenylate + CoA <=> AMP + Acetyl-CoA (R00236, EC 6.2.1.1). Catalysed by acetyl-CoA synthetase: acsA, OE104_07555.
- Acetaldehyde <=> Acetate. Acetaldehyde + NAD+ + H2O <=> Acetate + NADH + H+ (R00710, EC 1.2.1.3). Catalysed by aldehyde dehydrogenase (NAD+): OE104_09250.
- Pyruvate <=> (R)-Lactate. (R)-Lactate + 2 Ferricytochrome c <=> Pyruvate + 2 Ferrocytochrome c + 2 H+ (R00197, EC 1.1.2.4). Catalysed by D-lactate dehydrogenase (cytochrome): OE104_06760.
- Acetyl phosphate <=> Acetate. Acetyl phosphate + H2O <=> Acetate + Orthophosphate (R00317, EC 3.6.1.7). Catalysed by acylphosphatase: OE104_14875.
- Pyruvate <=> Acetyl-CoA. Acetyl-CoA + Formate <=> CoA + Pyruvate (R00212, EC 2.3.1.54). Catalysed by formate C-acetyltransferase: pflB (OE104_10415).
- Pyruvate <=> (S)-Lactate. (S)-Lactate + NAD+ <=> Pyruvate + NADH + H+ (R00703, EC 1.1.1.27). Catalysed by L-lactate dehydrogenase: OE104_01020.
- Pyruvate <=> L-Cysteine. L-Cysteine + H2O <=> Hydrogen sulfide + Pyruvate + Ammonia (R00782, EC 4.4.1.13). Catalysed by cysteine-S-conjugate beta-lyase: OE104_01215.
- L-Cystine <=> Thiocysteine. L-Cystine + H2O <=> Pyruvate + Ammonia + Thiocysteine (R02408, EC 4.4.1.13). Catalysed by cysteine-S-conjugate beta-lyase: OE104_01215.
- L-Cysteate <=> 3-Sulfopyruvate. L-Cysteate + 2-Oxoglutarate <=> 3-Sulfopyruvate + L-Glutamate (R02433, EC 2.6.1.1). Catalysed by aspartate aminotransferase: OE104_04495.
- Pyruvate <=> D-Alanine. D-Alanine + 2-Oxoglutarate <=> Pyruvate + D-Glutamate (R01148, EC 2.6.1.21). Catalysed by D-alanine transaminase: dat.
- D-Alanine <=> D-Alanyl-D-alanine. ATP + 2 D-Alanine <=> ADP + Orthophosphate + D-Alanyl-D-alanine (R01150, EC 6.3.2.4). Catalysed by D-alanine-D-alanine ligase: OE104_11860.
- Pyruvate <=> D-Alanine. D-Amino acid + Pyruvate <=> 2-Oxo acid + D-Alanine (R01344, EC 2.6.1.21). Catalysed by D-alanine transaminase: dat.
- 3-Sulfinylpyruvate <=> 3-Sulfino-L-alanine. 3-Sulfino-L-alanine + 2-Oxoglutarate <=> 3-Sulfinylpyruvate + L-Glutamate (R02619, EC 2.6.1.1). Catalysed by aspartate aminotransferase: OE104_04495.
- Sulfoacetaldehyde <=> Acetyl phosphate. Sulfoacetaldehyde + Orthophosphate <=> Acetyl phosphate + Sulfite (R05651, EC 2.3.3.15). Catalysed by sulfoacetaldehyde acetyltransferase: xsc (OE104_10945).
- Mercaptopyruvate <=> L-Cysteine. L-Cysteine + 2-Oxoglutarate <=> Mercaptopyruvate + Glutamate (R00896, EC 2.6.1.1). Catalysed by aspartate aminotransferase: OE104_04495.
- Phosphoenolpyruvate <=> Pyruvate. Nucleoside triphosphate + Pyruvate <=> NDP + Phosphoenolpyruvate (R02320, EC 2.7.1.40). Catalysed by pyruvate kinase: pyk.
- Glyoxylate <=> Glycolate. Glycolate + NAD+ <=> Glyoxylate + NADH + H+ (R00717, EC 1.1.1.26). Catalysed by glyoxylate reductase: OE104_00830.
- 2-Oxoglutarate <=> Succinyl-CoA. 2-Oxoglutarate + CoA + NAD+ <=> Succinyl-CoA + CO2 + NADH + H+ (R08549, EC 1.2.1.105). Catalysed by 2-oxoglutarate dehydrogenase E1 component: OE104_06995; dihydrolipoyl dehydrogenase: lpdA; 2-oxoglutarate dehydrogenase E2 component (dihydrolipoamide succinyltransferase): odhB.
- D-Glutamate <=> D-Glutamine. D-Glutamine + H2O <=> D-Glutamate + Ammonia (R01579, EC 3.5.1.2). Catalysed by glutaminase: glsA.
- 2-Methylpropanoyl-CoA <=> 2-Methylprop-2-enoyl-CoA. 2-Methylpropanoyl-CoA + Acceptor <=> 2-Methylprop-2-enoyl-CoA + Reduced acceptor (R02661, EC 1.3.8.1). Catalysed by butyryl-CoA dehydrogenase: OE104_14110.
- 2-Methylprop-2-enoyl-CoA <=> (S)-3-Hydroxyisobutyryl-CoA. 2-Methylprop-2-enoyl-CoA + H2O <=> (S)-3-Hydroxyisobutyryl-CoA (R04224, EC 4.2.1.17). Catalysed by enoyl-CoA hydratase: OE104_01055.
- (S)-Methylmalonate semialdehyde <=> Methylmalonate. (S)-Methylmalonate semialdehyde + NAD+ + H2O <=> Methylmalonate + NADH + H+ (R03869, EC 1.2.1.3). Catalysed by aldehyde dehydrogenase (NAD+): OE104_09250.
- 2-Methylpropanoyl-CoA <=> [Dihydrolipoyllysine-residue (2-methylpropanoyl)transferase] S-(2-methylpropanoyl)dihydrolipoyllysine. 2-Methylpropanoyl-CoA + Enzyme N6-(dihydrolipoyl)lysine <=> CoA + [Dihydrolipoyllysine-residue (2-methylpropanoyl)transferase] S-(2-methylpropanoyl)dihydrolipoyllysine (R02662, EC 2.3.1.168). Catalysed by 2-oxoisovalerate dehydrogenase E2 component (dihydrolipoyl transacylase): OE104_03870.
- D-Phenylalanine <=> Phenylpyruvate. D-Phenylalanine + 2-Oxoglutarate <=> Phenylpyruvate + D-Glutamate (R01582, EC 2.6.1.21). Catalysed by D-alanine transaminase: dat.
- 4-Hydroxyphenylacetate <=> 3,4-Dihydroxyphenylacetate. 4-Hydroxyphenylacetate + Oxygen + NADH + H+ <=> 3,4-Dihydroxyphenylacetate + NAD+ + H2O (R02698, EC 1.14.14.9). Catalysed by 4-hydroxyphenylacetate 3-monooxygenase: hpaB (OE104_06445).
- Itaconate <=> Itaconyl-CoA. ATP + Itaconate + CoA <=> ADP + Orthophosphate + Itaconyl-CoA (R02404, EC 6.2.1.5). Catalysed by succinyl-CoA synthetase alpha subunit: sucD; succinyl-CoA synthetase beta subunit: sucC.
- Glycerone phosphate <=> Methylglyoxal. Glycerone phosphate <=> Methylglyoxal + Orthophosphate (R01016, EC 4.2.3.3). Catalysed by methylglyoxal synthase: mgsA (OE104_04450).
- GDP <=> GTP. GTP + Pyruvate <=> GDP + Phosphoenolpyruvate (R00430, EC 2.7.1.40). Catalysed by pyruvate kinase: pyk.
- Guanine <=> GMP. GMP + Diphosphate <=> Guanine + 5-Phospho-alpha-D-ribose 1-diphosphate (R01229, EC 2.4.2.22, 2.4.2.8). Catalysed by hypoxanthine phosphoribosyltransferase: hpt (OE104_13170); xanthine phosphoribosyltransferase: OE104_07220.
- Xanthine <=> Xanthosine 5'-phosphate. Xanthosine 5'-phosphate + Diphosphate <=> Xanthine + 5-Phospho-alpha-D-ribose 1-diphosphate (R02142, EC 2.4.2.22, 2.4.2.8). Catalysed by hypoxanthine phosphoribosyltransferase: hpt; xanthine phosphoribosyltransferase: OE104_07220.
- Xanthosine <=> Xanthine. Xanthosine + Orthophosphate <=> Xanthine + alpha-D-Ribose 1-phosphate (R02297, EC 2.4.2.1). Catalysed by purine-nucleoside phosphorylase: deoD.
- Deoxyguanosine <=> Guanine. Deoxyguanosine + Orthophosphate <=> Guanine + 2-Deoxy-D-ribose 1-phosphate (R01969, EC 2.4.2.1). Catalysed by purine-nucleoside phosphorylase: deoD.
- Tetrahydrofolate <=> 10-Formyltetrahydrofolate. L-Methionyl-tRNA + 10-Formyltetrahydrofolate <=> Tetrahydrofolate + N-Formylmethionyl-tRNA (R03940, EC 2.1.2.9). Catalysed by methionyl-tRNA formyltransferase: fmt (OE104_04905).
- Adenosine <=> Adenine. Adenosine + Orthophosphate <=> Adenine + alpha-D-Ribose 1-phosphate (R01561, EC 2.4.2.1). Catalysed by purine-nucleoside phosphorylase: deoD; purine-nucleoside/S-methyl-5'-thioadenosine phosphorylase / adenosine deaminase: pgeF.
- AMP <=> Adenine. AMP + Diphosphate <=> Adenine + 5-Phospho-alpha-D-ribose 1-diphosphate (R00190, EC 2.4.2.7). Catalysed by adenine phosphoribosyltransferase: OE104_02725.
- dATP <=> dADP. dATP + Pyruvate <=> dADP + Phosphoenolpyruvate (R01138, EC 2.7.1.40). Catalysed by pyruvate kinase: pyk.
- dADP <=> dAMP. ATP + dAMP <=> ADP + dADP (R01547, EC 2.7.4.3). Catalysed by adenylate kinase: OE104_12785.
- Deoxyadenosine <=> Adenine. Deoxyadenosine + Orthophosphate <=> Adenine + 2-Deoxy-D-ribose 1-phosphate (R02557, EC 2.4.2.1). Catalysed by purine-nucleoside phosphorylase: deoD.
- L-Methionine <=> Methanethiol. L-Methionine + H2O <=> Methanethiol + Ammonia + 2-Oxobutanoate (R00654, EC 4.4.1.11). Catalysed by methionine-gamma-lyase: megL (OE104_12260).
- L-Methionine <=> L-Methionine S-oxide. L-Methionine + Thioredoxin disulfide + H2O <=> L-Methionine S-oxide + Thioredoxin (R02025, EC 1.8.4.14). Catalysed by L-methionine (R)-S-oxide reductase: OE104_01985.
- 1-(5'-Phosphoribosyl)-5-amino-4-imidazolecarboxamide <=> 5-Amino-4-imidazolecarboxyamide. 1-(5'-Phosphoribosyl)-5-amino-4-imidazolecarboxamide + Diphosphate <=> 5-Amino-4-imidazolecarboxyamide + 5-Phospho-alpha-D-ribose 1-diphosphate (R04378, EC 2.4.2.7). Catalysed by adenine phosphoribosyltransferase: OE104_02725.
- Hypoxanthine <=> Adenine. Adenine + H2O <=> Hypoxanthine + Ammonia (R01244, EC 3.5.4.2). Catalysed by adenine deaminase: OE104_11510.
- Hypoxanthine <=> Deoxyinosine. Deoxyinosine + Orthophosphate <=> Hypoxanthine + 2-Deoxy-D-ribose 1-phosphate (R02748, EC 2.4.2.1). Catalysed by purine-nucleoside phosphorylase: deoD.
- IMP <=> Hypoxanthine. IMP + Diphosphate <=> Hypoxanthine + 5-Phospho-alpha-D-ribose 1-diphosphate (R01132, EC 2.4.2.8). Catalysed by hypoxanthine phosphoribosyltransferase: hpt.
- IMP <=> GMP. IMP + Ammonia + NADP+ <=> GMP + NADPH + H+ (R01134, EC 1.7.1.7). Catalysed by GMP reductase: guaC (OE104_09280).
- Dimethylallyl diphosphate <=> tRNA containing 6-isopentenyladenosine. Dimethylallyl diphosphate + tRNA adenine <=> Diphosphate + tRNA containing 6-isopentenyladenosine (R01122, EC 2.5.1.75). Catalysed by tRNA dimethylallyltransferase: miaA (OE104_05680).
- 3-Methyl-2-oxobutanoic acid <=> L-Valine. L-Valine + H2O + NAD+ <=> 3-Methyl-2-oxobutanoic acid + Ammonia + NADH + H+ (R01434, EC 1.4.1.9). Catalysed by leucine dehydrogenase: OE104_03850.
- 2-Oxobutanoate <=> Propanoyl-CoA. 2 Oxidized ferredoxin + 2-Oxobutanoate + CoA <=> 2 Reduced ferredoxin + Propanoyl-CoA + CO2 + 2 H+ (R01199, EC 1.2.7.1). Catalysed by pyruvate ferredoxin oxidoreductase gamma subunit: OE104_05580.
- 2-Oxobutanoate <=> Propanoyl-CoA. 2-Oxobutanoate + CoA <=> Propanoyl-CoA + Formate (R06987, EC 2.3.1.54). Catalysed by formate C-acetyltransferase: pflB.
- (S)-3-Methyl-2-oxopentanoic acid <=> L-Isoleucine. L-Isoleucine + NAD+ + H2O <=> (S)-3-Methyl-2-oxopentanoic acid + Ammonia + NADH + H+ (R02196, EC 1.4.1.9). Catalysed by leucine dehydrogenase: OE104_03850.
- (S)-2-Methylbutanoyl-CoA <=> [Dihydrolipoyllysine-residue (2-methylpropanoyl)transferase] S-(2-methylbutanoyl)dihydrolipoyllysine. (S)-2-Methylbutanoyl-CoA + Enzyme N6-(dihydrolipoyl)lysine <=> CoA + [Dihydrolipoyllysine-residue (2-methylpropanoyl)transferase] S-(2-methylbutanoyl)dihydrolipoyllysine (R03174, EC 2.3.1.168). Catalysed by 2-oxoisovalerate dehydrogenase E2 component (dihydrolipoyl transacylase): OE104_03870.
- D-Fructose <=> D-Fructose 6-phosphate. ATP + D-Fructose <=> ADP + D-Fructose 6-phosphate (R00760, EC 2.7.1.4). Catalysed by fructokinase: OE104_12040.
- D-Fructose 1-phosphate <=> Glycerone phosphate. D-Fructose 1-phosphate <=> Glycerone phosphate + D-Glyceraldehyde (R02568, EC 4.1.2.13). Catalysed by fructose-bisphosphate aldolase, class II: OE104_14150.
- D-Mannose <=> D-Mannose 6-phosphate. Protein N(pi)-phospho-L-histidine + D-Mannose <=> Protein histidine + D-Mannose 6-phosphate (R02630, EC 2.7.1.191). Catalysed by mannose PTS system EIIA component: OE104_11015; mannose PTS system EIIC component: OE104_11035; mannose PTS system EIIBCA component: OE104_09780.
